B22L (wtscott31/megasphaera-mjr8396c-gem): pyruvate fermentation to propanoate I
Organism: an organism or community that the file does not name
9 reactions and 2 genes.

reaction | equation | compartment | EC | gene rule | PMID
(S)-2-Methyl-3-oxopropanoyl-CoA:pyruvate carboxyltransferase | Pyruvate + D-methylmalonyl-CoA <-> Oxaloacetate + Propionyl-CoA | cytosol | 2.1.3.1 | NZ_CP007443_1_265 | -
(S)-malate hydro-lyase (fumarate-forming) | L-Malate <-> H2O + Fumarate | cytosol | 4.2.1.2 | - | -
fumarate reductase | Fumarate + Menaquinol 8 -> Succinate + Menaquinone 8 | cytosol | 1.3.5.1 | NZ_CP007443_1_614 | -
fumarate reductase complex (i.e. FRD, involved in anaerobic respiration, repressed in aerobic respiration) | Succinate + Ubiquinone-8 -> Fumarate + Ubiquinol-8 | cytosol | 1.3.5.1 | NZ_CP007443_1_614 | -
fumarate reductase | Fumarate + 2-Demethylmenaquinol 8 -> Succinate + 2-Demethylmenaquinone 8 | cytosol | 1.3.5.1 | NZ_CP007443_1_614 | -
Succinic dehydrogenase | Succinate + Ubiquinone-6 -> Fumarate + Ubiquinol-6 | cytosol | 1.3.5.1 | NZ_CP007443_1_614 | -
fumarate reductase | Fumarate + Menaquinol6 -> Succinate + Menaquinone6 | cytosol | 1.3.5.1 | NZ_CP007443_1_614 | -
succinate dehydrogenase (menaquinol 7:0 proton) | Fumarate [cytosol] + mql7 [extracellular space] <-> Succinate [cytosol] + Menaquinone 7 [extracellular space] | several | 1.3.5.1 | NZ_CP007443_1_614 | -
succinate dehydrogenase (methylmenaquinol 7: 0proton) | Fumarate [cytosol] + methymenaquinol 7 [extracellular space] -> Succinate [cytosol] + methylmenaquinone 7 [extracellular space] | several | 1.3.5.1 | NZ_CP007443_1_614 | -

Genes: NZ_CP007443_1_265, NZ_CP007443_1_614